Pathway: Biosynthesis of various siderophores - Acinetobacter sp. NyZ410
KEGG pathway acny00975
Organism: Acinetobacter sp. NyZ410 (Prokaryotes > Bacteria > other Gammaproteobacteria > Acinetobacter)
The steps and any description are KEGG's general ones. This genome's genes are matched to them by orthology.
Only part of this genome's gene assignments is listed here.
Class: Metabolism > Biosynthesis of other secondary metabolites

## Reactions
  Links L-Aspartate 4-semialdehyde and L-2,4-Diaminobutanoate. L-Glutamate + L-Aspartate 4-semialdehyde <=> 2-Oxoglutarate + L-2,4-Diaminobutanoate (R06977, EC 2.6.1.76). Catalysed by diaminobutyrate-2-oxoglutarate transaminase: MTO68_08130.
